One subsystem of Rectum.out.p_ctg.gfa.seq.fa.len.circular.fa.047 (ParkinsonLab/ChickenGIT_modeling), a genome-scale metabolic model of an organism or community that the file does not name: 5 reactions and 2 genes.

- H2O + NAD + Benzaldehyde <-> 2 H+ + NADH + Benzoate in the cytosol. Benzaldehyde:NAD+ oxidoreductase (EC 1.2.1.28), encoded by Rectum_out_p_ctg_gfa_seq_fa_len_circular_1582649_1584064. KEGG R01419, R01486; MetaNetX MNXR96365.
- H2O + NAD + Gentisate aldehyde <-> 2 H+ + NADH + Gentisate in the cytosol. Gentisate aldehyde:NAD+ oxidoreductase (EC 1.2.1.29), encoded by Rectum_out_p_ctg_gfa_seq_fa_len_circular_1582658_1584088. KEGG R02655; MetaNetX MNXR105348.
- H2O + NAD + 4-Hydroxyphenylacetaldehyde <-> 2 H+ + NADH + 4-Hydroxyphenylacetate in the cytosol. 4-Hydroxyphenylacetaldehyde:NAD+ oxidoreductase (EC 1.2.1.29), encoded by Rectum_out_p_ctg_gfa_seq_fa_len_circular_1582658_1584088. MetaNetX MNXR95004.
- H2O + NAD + Protocatechuatealdehyde <-> 2 H+ + NADH + Homoprotocatechuate in the cytosol. 3,4-Dihydroxyphenylacetaldehyde:NAD+ oxidoreductase (EC 1.2.1.3, 1.1.1.70), encoded by Rectum_out_p_ctg_gfa_seq_fa_len_circular_1582658_1584088. KEGG R03300; MetaNetX MNXR94831.
- H2O + NAD + Cuminaldehyde <-> 2 H+ + NADH + p-Cumate in the cytosol. p-cumic aldehyde:NAD+ oxidoreductase (EC 1.2.1.29), encoded by Rectum_out_p_ctg_gfa_seq_fa_len_circular_1582658_1584088. KEGG R05235; MetaNetX MNXR109411.

Genes: Rectum_out_p_ctg_gfa_seq_fa_len_circular_1582649_1584064, Rectum_out_p_ctg_gfa_seq_fa_len_circular_1582658_1584088

Subsystem: p-cymene degradation to p-cumate